One subsystem of EMBL GEMs Vibrio campbellii ATCC BAA 1116 ATCC BAA 1116 BB120, a genome-scale metabolic model of Vibrio campbellii ATCC BAA 1116 ATCC BAA 1116 BB120: 3 reactions and 3 genes.
The model file names no subsystems; reactions are grouped by the subsystem or pathway that their identifiers have in BiGG, VMH, KEGG or MetaCyc, so a group may be only a fragment of its pathway.

- L-2-Amino-3-oxobutanoate + CoA → Acetyl-CoA + Glycine in the cytosol. Glycine C acetyltransferase  irreversible (EC 2.3.1.37), encoded by WP_005432273.1.
- L-Allo-threonine → Acetaldehyde + Glycine in the cytosol. L-allo-Threonine Aldolase (EC 4.1.2.5), encoded by WP_012127183.1 or WP_012129284.1.
- L-Threonine → Acetaldehyde + Glycine in the cytosol. Threonine aldolase (EC 4.1.2.5), encoded by WP_012127183.1 or WP_012129284.1.

Genes: WP_005432273.1, WP_012127183.1, WP_012129284.1

Subsystem: Glycine, serine, alanine, and threonine metabolism